Naphthalene degradation - Streptococcus equi subsp. zooepidemicus CY
KEGG pathway sequ00626
Organism: Streptococcus equi subsp. zooepidemicus CY (Prokaryotes > Bacteria > Bacilli > Streptococcus)
Genes are placed on KEGG's reference pathway by orthology. The organism may not use every step.
Class: Metabolism > Xenobiotics biodegradation and metabolism

Reactions:
- 1-Hydroxymethylnaphthalene => 1-Naphthaldehyde. 1-Hydroxymethylnaphthalene + NAD+ <=> 1-Naphthaldehyde + NADH + H+ (R06917, EC 1.1.1.1). Catalysed by acetaldehyde dehydrogenase / alcohol dehydrogenase: Q426_09110; alcohol dehydrogenase, propanol-preferring: Q426_09095.
- (2-Naphthyl)methanol => 2-Naphthaldehyde. (2-Naphthyl)methanol + NAD+ <=> 2-Naphthaldehyde + NADH + H+ (R06927, EC 1.1.1.1). Catalysed by acetaldehyde dehydrogenase / alcohol dehydrogenase: Q426_09110; alcohol dehydrogenase, propanol-preferring: Q426_09095.
